Galactose metabolism in Pseudomonas aeruginosa XMG
Subsystem of AGORA2 Pseudomonas aeruginosa XMG, a genome-scale metabolic model of Pseudomonas aeruginosa XMG, version 2.01. It holds 3 reactions and 9 genes.
Reactions are grouped by the subsystem they have in other AGORA2 strains.

reaction | equation | compartment | EC | gene rule | PMID
2-dehydro-3-deoxy-6-phosphogalactonate aldolase | 2-Dehydro-3-deoxy-D-galactonate 6-phosphate <=> Glyceraldehyde 3-phosphate + Pyruvate | cytoplasm | 4.1.2.21 | WP_003099587.1 or W9W_RS0105545 | -
UTP-Glucose-1-Phosphate Uridylyltransferase | D-Glucose 1-phosphate + proton + UTP <=> Diphosphate + UDPglucose | cytoplasm | 2.7.7.9 | WP_003088639.1 or W9W_RS0101490 | -
UDPglucose 4-Epimerase | UDPglucose <=> UDP-D-galactose(2-) | cytoplasm | 5.1.3.2 | W9W_RS0112345 or W9W_RS0108940 or WP_042179637.1 or W9W_RS0115790 or W9W_RS0108910 | -

Genes: WP_003099587.1, W9W_RS0105545, WP_003088639.1, W9W_RS0101490, W9W_RS0112345, W9W_RS0108940, WP_042179637.1, W9W_RS0115790, W9W_RS0108910